Path2Models BMID000000140722: Nitrotoluene degradation
Organism: Megasphaera elsdenii DSM 20460
1 reaction and 1 gene.
The model assigns no subsystems; reactions are grouped by the KEGG pathway of their KEGG reaction, so a group may be only a fragment of its pathway. Arrows are two-way because the pipeline did not curate directions.

- 2,4-Diamino-6-nitrotoluene <-> 2,4-Diamino-6-hydroxylaminotoluene in the intracellular. R08034 (EC 1.12.7.2, 1.12.99.6, 1.2.7.1, 1.2.7.4, 1.2.99.2, 2.1.1.245), encoded by MELS_0172.